Path2Models BMID000000142627: Tropane, piperidine and pyridine alkaloid biosynthesis
Organism: Psychromonas sp. CNPT3
2 reactions and 3 genes.
The model assigns no subsystems; reactions are grouped by the KEGG pathway of their KEGG reaction, so a group may be only a fragment of its pathway. Arrows are two-way because the pipeline did not curate directions.

reaction | equation | compartment | EC | gene rule | PMID
L-Phenylalanine:2-oxoglutarate aminotransferase | 2-oxoglutarate + L-phenylalanine <=> keto-phenylpyruvate + L-glutamate | intracellular | 2.6.1.1, 2.6.1.24, 2.6.1.42, 2.6.1.5, 2.6.1.57, 2.6.1.58, 2.6.1.60, 2.6.1.7, 2.6.1.9 | PCNPT3_05960 or PCNPT3_03340 or PCNPT3_07385 | -
L-phenylalanine:pyruvate aminotransferase | pyruvate + L-phenylalanine <=> keto-phenylpyruvate + L-alanine zwitterion | intracellular | 2.6.1.58 | PCNPT3_03340 or PCNPT3_05960 or PCNPT3_07385 | -

Genes: PCNPT3_05960, PCNPT3_03340, PCNPT3_07385